spermine and spermidine degradation I in Saccharomyces cerevisiae
Subsystem of Saccharomyces_cerevisiae_(baker's_yeast)_SEED_model (yw595/SEED), a genome-scale metabolic model of Saccharomyces cerevisiae. It holds 3 reactions and 1 gene.
The model file names no subsystems; reactions are grouped by the subsystem or pathway that their identifiers have in BiGG, VMH, KEGG or MetaCyc, so a group may be only a fragment of its pathway.

1. diamine transaminase, EC 2.6.1.29
   Acetyl-CoA + Spermine → CoA + H+ + N1-Acetylspermine  (cytosol)
   Genes: unknown gene

2. N1-Acetylspermidine:oxygen oxidoreductase (deaminating), EC 1.5.3.11
   H2O + O2 + N1-Acetylspermine → H2O2 + N1-Acetylspermidine + 3-Aminopropanal  (cytosol)
   Genes: FMS1 [YMR020W]

3. Spermidine acetyltransferase, EC 2.3.1.57
   Acetyl-CoA + Spermidine → CoA + H+ + N1-Acetylspermidine  (cytosol)
   Genes: unknown gene